Path2Models BMID000000140601: Benzoate degradation
Organism: Thermodesulfobium narugense DSM 14796
4 reactions and 4 genes.
The model assigns no subsystems; reactions are grouped by the KEGG pathway of their KEGG reaction, so a group may be only a fragment of its pathway. Arrows are two-way because the pipeline did not curate directions.

1. acetaldehyde:NAD+ oxidoreductase (CoA-acetylating), EC 1.2.1.10
   H(+) + NADH(2-) + acetyl-CoA(4-) <-> CoA + acetaldehyde + NAD(+)  (intracellular)
   Genes: MetaCyc_GH4R_322_MONOMER or MetaCyc_GH4R_908_MONOMER
   KEGG R00228

2. cyclohexa-1,5-diene-1-carbonyl-CoA:ferredoxin oxidoreductase (aromatizing, ATP-forming), EC 1.3.7.8
   reduced ferredoxin + 2 H2O + benzoyl-CoA + 2 ATP <-> cyclohexa-1,5-diene-1-carbonyl-CoA(4-) + oxidized ferredoxin + 2 ADP + 2 phosphate  (intracellular)
   Genes: MetaCyc_GH4R_1621_MONOMER
   KEGG R02451

3. Glutaconyl-1-CoA carboxy-lyase, EC 1.3.8.6, 4.1.1.70
   H(+) + trans-glutaconyl-CoA <-> CO(2) + crotonoyl-CoA(4-)  (intracellular)
   KEGG R03028

4. R03966, EC 5.3.2.-, 5.3.2.6
   (3E)-2-oxohex-3-enedioate <-> (3E)-2-oxohex-3-enedioate  (intracellular)
   Genes: Thena_1282
   KEGG R03966